Purine metabolism in Shewanella oneidensis
Subsystem of Shewanella_oneidensis_MR-1_SEED_model (cshenry/fba_tools), a genome-scale metabolic model of Shewanella oneidensis. It holds 69 reactions and 50 genes.
The model file names no subsystems; reactions are grouped by the subsystem or pathway that their identifiers have in BiGG, VMH, KEGG or MetaCyc, so a group may be only a fragment of its pathway.

- H2O + ATP => ADP + Phosphate + H+ in the cytosol_0. ATP phosphohydrolase (protein-secreting) (EC 3.6.1.15, 3.6.1.3, 3.6.1.5), encoded by fig|211586.9.peg.3608.
- ATP + AMP + H+ <=> 2 ADP in the cytosol_0. ATP:AMP phosphotransferase (EC 2.7.4.3), encoded by fig|211586.9.peg.1812.
- H+ + 5'-Phosphoribosyl-4-carboxy-5-aminoimidazole => CO2 + AIR in the cytosol_0. 1-(5-Phospho-D-ribosyl)-5-amino-4-imidazolecarboxylate carboxy-lyase (EC 4.1.1.21), encoded by (fig|211586.9.peg.3209 and fig|211586.9.peg.3208) or fig|211586.9.peg.3209 or fig|211586.9.peg.3208.
- ATP + 5'-Phosphoribosylformylglycinamidine <=> ADP + Phosphate + H+ + AIR in the cytosol_0. 2 Formamido N1 5 phosphoribosylacetamidine cyclo ligase ADP forming (EC 6.3.3.1), encoded by fig|211586.9.peg.2472 or fig|211586.9.peg.2472.
- H2O + dGMP => Phosphate + Deoxyguanosine in the cytosol_0. 2'-Deoxyguanosine 5'-monophosphate phosphohydrolase (EC 3.1.3.5), encoded by fig|211586.9.peg.2995 or fig|211586.9.peg.1796.
- Phosphate + Deoxyguanosine <=> Guanine + deoxyribose-1-phosphate in the cytosol_0. Deoxyguanosine:orthophosphate ribosyltransferase (EC 2.4.2.1, 2.4.2.4), encoded by fig|211586.9.peg.2434 or fig|211586.9.peg.87 or fig|211586.9.peg.1098.
- Phosphate + Guanosine <=> Guanine + Ribose 1-phosphate in the cytosol_0. guanosine phosphate alpha D ribosyltransferase (EC 2.4.2.1, 2.4.2.15), encoded by fig|211586.9.peg.87 or fig|211586.9.peg.1098 or fig|211586.9.peg.2434.
- PRPP + Guanine => PPi + H+ + GMP in the cytosol_0. GMP diphosphate 5 phospho alpha D ribosyltransferase (EC 2.4.2.22, 2.4.2.7, 2.4.2.8), encoded by fig|211586.9.peg.731 or fig|211586.9.peg.3419.
- H2O + GMP => Phosphate + Guanosine in the cytosol_0. Guanosine 5'-monophosphate phosphohydrolase (EC 3.1.3.5), encoded by fig|211586.9.peg.2995 or fig|211586.9.peg.1796.
- ATP + Guanosine <=> ADP + H+ + GMP in the cytosol_0. ATP guanosine 5 phosphotransferase (EC 2.7.1.73), encoded by fig|211586.9.peg.1814.
- H2O + cGMP <=> H+ + GMP in the cytosol_0. Guanosine 3',5'-cyclic phosphate 5'-nucleotidohydrolase (EC 3.1.4.17, 3.1.4.35), encoded by fig|211586.9.peg.3506.
- ATP + H+ + GMP <=> ADP + GDP in the cytosol_0. ATP GMP phosphotransferase (EC 2.7.4.8), encoded by fig|211586.9.peg.328 or fig|211586.9.peg.328.
- H2O + Guanosine <=> D-Ribose + Guanine in the cytosol_0. Guanosine ribohydrolase (EC 3.2.2.1, 3.2.2.8), encoded by fig|211586.9.peg.735.
- H2O + Adenosine <=> D-Ribose + Adenine in the cytosol_0. Adenosine ribohydrolase (EC 3.2.2.1, 3.2.2.7, 3.2.2.8), encoded by fig|211586.9.peg.735.
- H2O + Xanthosine <=> D-Ribose + XAN in the cytosol_0. Xanthosine ribohydrolase (EC 3.2.2.1, 3.2.2.8), encoded by fig|211586.9.peg.735.
- H2O + Inosine <=> D-Ribose + HYXN in the cytosol_0. Inosine ribohydrolase (EC 3.2.2.1, 3.2.2.2, 3.2.2.8), encoded by fig|211586.9.peg.735.
- PRPP + HYXN => PPi + H+ + IMP in the cytosol_0. IMP diphosphate phospho D ribosyltransferase (EC 2.4.2.8), encoded by fig|211586.9.peg.3419 or fig|211586.9.peg.731.
- GTP + L-Aspartate + IMP => Phosphate + GDP + 2 H+ + Adenylosuccinate in the cytosol_0. IMP:L-aspartate ligase (GDP-forming) (EC 6.3.4.4), encoded by fig|211586.9.peg.1131 or fig|211586.9.peg.3540.
- Adenylosuccinate <=> AMP + Fumarate in the cytosol_0. N6 1 2 dicarboxyethylAMP AMP lyase fumarate forming (EC 4.3.2.2), encoded by fig|211586.9.peg.2353 or fig|211586.9.peg.2353.
- SAICAR <=> H+ + Fumarate + AICAR in the cytosol_0. 1 5 Phosphoribosyl 5 amino 4 N succinocarboxamide imidazole AMP lyase (EC 4.3.2.2), encoded by fig|211586.9.peg.2353 or fig|211586.9.peg.2353.
- 10-Formyltetrahydrofolate + AICAR <=> Tetrahydrofolate + FAICAR in the cytosol_0. 10 Formyltetrahydrofolate 5 phosphoribosyl 5 amino 4 imidazolecarboxamide formyltransferase (EC 2.1.2.3), encoded by fig|211586.9.peg.405 and fig|211586.9.peg.405.
- 10-Formyltetrahydrofolate + GAR <=> H+ + Tetrahydrofolate + N-Formyl-GAR in the cytosol_0. 10 Formyltetrahydrofolate 5 phosphoribosylglycinamide formyltransferase (EC 2.1.2.2), encoded by fig|211586.9.peg.2473 or fig|211586.9.peg.2473.
- H2O + ATP + L-Glutamine + N-Formyl-GAR => ADP + Phosphate + L-Glutamate + H+ + 5'-Phosphoribosylformylglycinamidine in the cytosol_0. 5 Phosphoribosylformylglycinamide L glutamine amido ligase ADP forming (EC 6.3.5.3), encoded by fig|211586.9.peg.2970 and unknown gene and fig|211586.9.peg.2970.
- H2O + IMP <=> FAICAR in the cytosol_0. IMP 1,2-hydrolase (decyclizing) (EC 2.1.2.3, 3.5.4.10), encoded by fig|211586.9.peg.405 and fig|211586.9.peg.405.
- H2O + IMP => Phosphate + Inosine in the cytosol_0. Inosine 5'-monophosphate phosphohydrolase (EC 3.1.3.5, 3.1.3.99), encoded by fig|211586.9.peg.1796 or fig|211586.9.peg.2995.
- Phosphate + Inosine <=> HYXN + Ribose 1-phosphate in the cytosol_0. inosine phosphate alpha D ribosyltransferase (EC 2.4.2.1, 2.4.2.15), encoded by fig|211586.9.peg.2434 or fig|211586.9.peg.1098 or fig|211586.9.peg.87.
- Phosphate + Deoxyinosine <=> HYXN + deoxyribose-1-phosphate in the cytosol_0. Deoxyinosine:orthophosphate ribosyltransferase (EC 2.4.2.1, 2.4.2.4), encoded by fig|211586.9.peg.1098 or fig|211586.9.peg.87 or fig|211586.9.peg.2434.
- Phosphate + Deoxyadenosine <=> Adenine + deoxyribose-1-phosphate in the cytosol_0. Deoxyadenosine:orthophosphate ribosyltransferase (EC 2.4.2.1), encoded by fig|211586.9.peg.2434 or fig|211586.9.peg.87 or fig|211586.9.peg.1098.
- PRPP + Adenine => PPi + AMP + H+ in the cytosol_0. AMP diphosphate phospho D ribosyltransferase (EC 2.4.2.7, 2.4.2.8), encoded by fig|211586.9.peg.1806.
- Phosphate + Adenosine <=> Adenine + Ribose 1-phosphate in the cytosol_0. Adenosine phosphate alpha D ribosyltransferase (EC 2.4.2.1), encoded by fig|211586.9.peg.87 or fig|211586.9.peg.1098 or fig|211586.9.peg.2434.
- Phosphate + Xanthosine <=> XAN + Ribose 1-phosphate in the cytosol_0. Xanthosine:orthophosphate ribosyltransferase (EC 2.4.2.-, 2.4.2.1), encoded by (fig|211586.9.peg.2434 or fig|211586.9.peg.1098 or fig|211586.9.peg.87) or fig|211586.9.peg.1781.
- PRPP + XAN => PPi + H+ + XMP in the cytosol_0. XMP:pyrophosphate phosphoribosyltransferase (EC 2.4.2.22, 2.4.2.8), encoded by fig|211586.9.peg.3419 or fig|211586.9.peg.731.
- H2O + XMP => Phosphate + Xanthosine in the cytosol_0. Xanthosine 5'-phosphate phosphohydrolase (EC 3.1.3.5), encoded by fig|211586.9.peg.1796 or fig|211586.9.peg.2995.
- H2O + NAD + IMP <=> NADH + H+ + XMP in the cytosol_0. IMP:NAD+ oxidoreductase (EC 1.1.1.205), encoded by fig|211586.9.peg.2974.
- ATP + Inosine <=> ADP + H+ + IMP in the cytosol_0. ATP:inosine 5'-phosphotransferase (EC 2.7.1.73), encoded by fig|211586.9.peg.1814.
- H2O + H+ + Guanine => NH3 + XAN in the cytosol_0. Guanine aminohydrolase (EC 3.5.4.3), encoded by fig|211586.9.peg.4242.
- GTP + trdrd => H2O + dGTP + trdox in the cytosol_0. 2 Deoxyguanosine 5 triphosphate oxydized thioredoxin 2 oxidoreductase (EC 1.17.4.2), encoded by fig|211586.9.peg.2539.
- ATP + dGDP <=> ADP + dGTP in the cytosol_0. ATP dGDP phosphotransferase (EC 2.7.4.6), encoded by fig|211586.9.peg.2029.
- H2O + L-Glutamine + PRPP => PPi + L-Glutamate + H+ + 5-Phosphoribosylamine in the cytosol_0. 5 phosphoribosylamine diphosphate phospho alpha D ribosyltransferase glutamate amidating (EC 2.4.2.14), encoded by fig|211586.9.peg.2757 or fig|211586.9.peg.2716.
- ATP + Glycine + 5-Phosphoribosylamine => ADP + Phosphate + H+ + GAR in the cytosol_0. 5-Phospho-D-ribosylamine:glycine ligase (ADP-forming) (EC 6.3.4.13), encoded by fig|211586.9.peg.404.
- ATP + GDP <=> ADP + GTP in the cytosol_0. ATP GDP phosphotransferase (EC 2.7.4.6), encoded by fig|211586.9.peg.2029.
- H2O + AMP => Phosphate + Adenosine in the cytosol_0. Adenosine 5'-monophosphate phosphohydrolase (EC 3.1.3.5), encoded by fig|211586.9.peg.1796 or fig|211586.9.peg.2995.
- ATP + Adenosine <=> ADP + AMP + H+ in the cytosol_0. ATP:adenosine 5'-phosphotransferase (EC 2.7.1.20, 2.7.1.74), encoded by fig|211586.9.peg.380.
- H2O + H+ + Adenosine => NH3 + Inosine in the cytosol_0. Adenosine aminohydrolase (EC 3.5.4.4), encoded by fig|211586.9.peg.4242.
- H2O + AppppA => 2 ADP in the cytosol_0. P1 P4 bis5 adenosyl tetraphosphate nucleotidebisphosphohydrolase (EC 3.6.1.41), encoded by fig|211586.9.peg.3280.
- ATP + H+ + dGMP <=> ADP + dGDP in the cytosol_0. ATP:(d)GMP phosphotransferase (EC 2.7.4.12, 2.7.4.8), encoded by fig|211586.9.peg.328 or fig|211586.9.peg.328.
- ATP + L-Aspartate + 5'-Phosphoribosyl-4-carboxy-5-aminoimidazole => ADP + Phosphate + H+ + SAICAR in the cytosol_0. 1 5 Phosphoribosyl 5 amino 4 carboxyimidazole L aspartate ligase ADP forming (EC 6.3.2.6), encoded by fig|211586.9.peg.3648 or fig|211586.9.peg.2472.
- ATP + IDP <=> ADP + ITP in the cytosol_0. ATP IDP phosphotransferase (EC 2.7.4.6), encoded by fig|211586.9.peg.2029.
- H2O + ADPribose => AMP + 2 H+ + ribose-5-phosphate in the cytosol_0. ADPribose ribophosphohydrolase (EC 3.6.1.-, 3.6.1.13, 3.6.1.21), encoded by fig|211586.9.peg.3508.
- H2O + Ureidoglycine <=> NH3 + Ureidoglycolate in the cytosol_0. Ureidoglycine aminohydrolase (EC 3.5.3.-, 3.5.3.26), encoded by fig|211586.9.peg.806.
- ADP + trdrd => H2O + dADP + trdox in the cytosol_0. 2 Deoxyadenosine 5 diphosphate oxidized thioredoxin 2 oxidoreductase (EC 1.17.4.1), encoded by fig|211586.9.peg.2153 or fig|211586.9.peg.2152.
- ATP + H+ + dAMP <=> ADP + dADP in the cytosol_0. ATP dAMP phosphotransferase (EC 2.7.4.11, 2.7.4.3), encoded by fig|211586.9.peg.1812.
- ATP + dADP <=> ADP + dATP in the cytosol_0. ATP dADP phosphotransferase (EC 2.7.4.6), encoded by fig|211586.9.peg.2029.
- ATP + Sulfate <=> PPi + APS in the cytosol_0. ATP:sulfate adenylyltransferase (EC 2.7.7.4), encoded by fig|211586.9.peg.3352 or fig|211586.9.peg.3351.
- ATP + APS <=> ADP + 3-phosphoadenylylsulfate + H+ in the cytosol_0. ATP:adenylylsulfate 3'-phosphotransferase (EC 2.7.1.25), encoded by fig|211586.9.peg.3349.
- ATP + GTP <=> AMP + 2 H+ + Guanosine 5'-triphosphate,3'-diphosphate in the cytosol_0. ATP GTP 3 diphosphotransferase (EC 2.7.6.5), encoded by fig|211586.9.peg.3118 or fig|211586.9.peg.326.
- H2O + Guanosine 5'-triphosphate,3'-diphosphate => Phosphate + H+ + Guanosine 3',5'-bis(diphosphate) in the cytosol_0. Guanosine 3'-diphosphate 5'-triphosphate 5'-phosphohydrolase (EC 3.6.1.11, 3.6.1.40), encoded by fig|211586.9.peg.375.
- H2O + Guanosine 3',5'-bis(diphosphate) => PPi + GDP in the cytosol_0. guanosine 3 5 bisdiphosphate 3 diphosphohydrolase (EC 3.1.7.2), encoded by fig|211586.9.peg.3118 or fig|211586.9.peg.326.
- ATP => PPi + H+ + cAMP in the cytosol_0. ATP diphosphate lyase cyclizing 3 5 cyclic AMP forming (EC 4.6.1.1), encoded by (fig|211586.9.peg.3866 or fig|211586.9.peg.1195 or fig|211586.9.peg.3397 or fig|211586.9.peg.3389) or (fig|211586.9.peg.3389 or fig|211586.9.peg.3866 or fig|211586.9.peg.1195 or fig|211586.9.peg.3397).
- H2O + cAMP <=> AMP + H+ in the cytosol_0. Adenosine 3',5'-phosphate 5'-nucleotidohydrolase (EC 3.1.4.17, 3.1.4.53), encoded by fig|211586.9.peg.3506.
- H2O + 2',3'-Cyclic AMP => H+ + 3'-AMP in the cytosol_0. 2',3'-Cyclic AMP 3'-nucleotidohydrolase (EC 3.1.4.16), encoded by fig|211586.9.peg.3219.
- H2O + 2',3'-Cyclic GMP => H+ + Gp in the cytosol_0. 2',3'-Cyclic GMP 3'-nucleotidohydrolase (EC 3.1.4.16), encoded by fig|211586.9.peg.3219.
- H2O + dAMP => Phosphate + Deoxyadenosine in the cytosol_0. 2'-Deoxyadenosine 5'-monophosphate phosphohydrolase (EC 3.1.3.5), encoded by fig|211586.9.peg.1796 or fig|211586.9.peg.2995.
- H2O + H+ + Deoxyadenosine => NH3 + Deoxyinosine in the cytosol_0. Deoxyadenosine aminohydrolase (EC 3.5.4.4), encoded by fig|211586.9.peg.4242.
- GDP + trdrd => H2O + dGDP + trdox in the cytosol_0. 2 Deoxyguanosine 5 diphosphate oxidized thioredoxin 2 oxidoreductase (EC 1.17.4.1), encoded by fig|211586.9.peg.2153 or fig|211586.9.peg.2152.
- H2O + 5-Hydroxyisourate => H+ + 5-Hydroxy-2-oxo-4-ureido-2,5-dihydro-1H-imidazole-5-carboxylate in the cytosol_0. 5-Hydroxyisourate amidohydrolase (EC 3.5.2.17), encoded by fig|211586.9.peg.3327.
- 5-Hydroxy-2-oxo-4-ureido-2,5-dihydro-1H-imidazole-5-carboxylate => CO2 + (R)-Allantoin in the cytosol_0. rxn04457, encoded by unknown gene.
- ATP + trdrd => H2O + dATP + trdox in the cytosol_0. 2 Deoxyadenosine 5 triphosphate oxydized thioredoxin 2 oxidoreductase (EC 1.17.4.2), encoded by fig|211586.9.peg.2539.
- H2O + 2 H+ + 5-Ureido-4-imidazole carboxylate <=> CO2 + NH3 + 5-Amino-4-imidazole carboxylate in the cytosol_0. rxn03323 (EC 3.5.3.-), encoded by fig|211586.9.peg.806.